Phosphatidylcholine Biosynthesis PC(14:0/14:1(9Z)) (SMP0002544, PW002814)

Organism: Saccharomyces cerevisiae
Category: Metabolite Pathway / Metabolic

Reactions
1. PE(14:0/14:1(9Z)) + S-Adenosylmethionine => PE-NMe(14:0/14:1(9Z)) + S-Adenosylhomocysteine + Hydrogen Ion; catalysed by Phosphatidylethanolamine N-methyltransferase (CHO2); EC 2.1.1.17
2. PE-NMe(14:0/14:1(9Z)) + S-Adenosylmethionine => S-Adenosylhomocysteine + Hydrogen Ion + PE-NMe2(14:0/14:1(9Z)); catalysed by Phosphatidyl-N-methylethanolamine N-methyltransferase (OPI3); EC 2.1.1.17,2.1.1.71
3. PE-NMe2(14:0/14:1(9Z)) + S-Adenosylmethionine => S-Adenosylhomocysteine + PC(14:0/14:1(9Z)) + Hydrogen Ion; catalysed by Phosphatidyl-N-methylethanolamine N-methyltransferase (OPI3)

Proteins
Phosphatidyl-N-methylethanolamine N-methyltransferase (OPI3, P05375); Phosphatidylethanolamine N-methyltransferase (CHO2, P05374)

Metabolites
Hydrogen Ion; PC(14:0/14:1(9Z)); PE(14:0/14:1(9Z)); PE-NMe(14:0/14:1(9Z)); PE-NMe2(14:0/14:1(9Z)); S-Adenosylhomocysteine; S-Adenosylmethionine

Summary
Phosphatidyl ethanolamine reacts with S-adenosylmethionine through a phosphatdylethanolamine N-methyltransferase resulting in the release of hydrogen ion and S-adenosylhomocysteine an a PE-NMe. The PE-NMe reacts with S'-adenosylmethionine through a phosphotidyl-N-methylethanolamine N-methyltransferase resulting in the release of hydrogen ion, s-adenosylhomocysteine and PE-NMe2. The PE-NMe2 reacts with s-adenosylmethionine through a phosphotidyl-N-methylethanolamine N-methyltransferase resuilting in the release of hydrogen ion, s-adenosylhomocysteine and PC

References
PMID 20656373, PMID 11115895, PMID 16246068, PMID 8585325, PMID 2445736, PMID 9169869, PMID 8840504, PMID 8641269